2775506928_genes (wtscott31/megasphaera-mjr8396c-gem): androstenedione degradation
Organism: an organism or community that the file does not name
38 reactions and 3 genes.

- CoA + 3-Oxoadipyl-CoA => Acetyl-CoA + Succinyl-CoA in the cytosol. Succinyl-CoA:acetyl-CoA C-acyltransferase (EC 2.3.1.16, 2.3.1.9), encoded by 2776382512 or 2776382513.
- Acetyl-CoA + Propionyl-CoA <=> CoA + 2-Methylacetoacetyl-CoA in the cytosol. acetyl-CoA:propanoyl-CoA 2-C-acetyltransferase (EC 2.3.1.16, 2.3.1.9), encoded by 2776382512 or 2776382513.
- Acetyl-CoA + Butyryl-CoA <=> CoA + 3-Oxohexanoyl-CoA in the cytosol. butanoyl-CoA:acetyl-CoA C-butanoyltransferase (EC 2.3.1.16, 2.3.1.9), encoded by 2776382512 or 2776382513.
- NAD + (S)-Hydroxyhexanoyl-CoA <=> H+ + NADH + 3-Oxohexanoyl-CoA in the cytosol. (S)-Hydroxyhexanoyl-CoA:NAD+ oxidoreductase (EC 1.1.1.35), encoded by 2776381615.
- Acetyl-CoA + Octanoyl-CoA <=> CoA + 3-Oxodecanoyl-CoA in the cytosol. Octanoyl-CoA:acetyl-CoA C-acyltransferase (EC 2.3.1.16, 2.3.1.9), encoded by 2776382512 or 2776382513.
- NAD + (S)-Hydroxydecanoyl-CoA <=> H+ + NADH + 3-Oxodecanoyl-CoA in the cytosol. (S)-Hydroxydecanoyl-CoA:NAD+ oxidoreductase (EC 1.1.1.35), encoded by 2776381615.
- Acetyl-CoA + Myristoyl-CoA <=> CoA + 3-Oxopalmitoyl-CoA in the cytosol. myristoyl-CoA:acetylCoA C-myristoyltransferase (EC 2.3.1.16, 2.3.1.9), encoded by 2776382512 or 2776382513.
- NAD + (S)-3-Hydroxyhexadecanoyl-CoA <=> H+ + NADH + 3-Oxopalmitoyl-CoA in the cytosol. (S)-3-Hydroxyhexadecanoyl-CoA:NAD+ oxidoreductase (EC 1.1.1.35), encoded by 2776381615.
- Acetyl-CoA + Decanoyl-CoA <=> CoA + 3-Oxododecanoyl-CoA in the cytosol. Decanoyl-CoA:acetyl-CoA C-acyltransferase (EC 2.3.1.16, 2.3.1.9), encoded by 2776382512 or 2776382513.
- NAD + (S)-3-Hydroxydodecanoyl-CoA <=> H+ + NADH + 3-Oxododecanoyl-CoA in the cytosol. (S)-3-Hydroxydodecanoyl-CoA:NAD+ oxidoreductase (EC 1.1.1.35), encoded by 2776381615.
- Acetyl-CoA + Hexanoyl-CoA <=> CoA + 3-Oxooctanoyl-CoA in the cytosol. Hexanoyl-CoA:acetyl-CoA C-acyltransferase (EC 2.3.1.16, 2.3.1.9), encoded by 2776382512 or 2776382513.
- NAD + (S)-Hydroxyoctanoyl-CoA <=> H+ + NADH + 3-Oxooctanoyl-CoA in the cytosol. (S)-Hydroxyoctanoyl-CoA:NAD+ oxidoreductase (EC 1.1.1.35), encoded by 2776381615.
- CoA + Benzoyl acetyl-CoA <=> H+ + Acetyl-CoA + Benzoyl-CoA in the cytosol. rxn03796 (EC 2.3.1.16, 2.3.1.9), encoded by 2776382512 or 2776382513.
- Acetyl-CoA + Acyl-CoA <=> CoA + 3-Oxoacyl-CoA in the cytosol. Acyl-CoA:acetyl-CoA C-acyltransferase (EC 2.3.1.16, 2.3.1.9), encoded by 2776382512 or 2776382513.
- NAD + (S)-3-Hydroxyacyl-CoA <=> H+ + NADH + 3-Oxoacyl-CoA in the cytosol. (3S)-3-Hydroxyacyl-CoA:NAD+ oxidoreductase (EC 1.1.1.35), encoded by 2776381615.
- Acetyl-CoA + Lauroyl-CoA <=> CoA + 3-Oxotetradecanoyl-CoA in the cytosol. Lauroyl-CoA:acetyl-CoA C-acyltransferase (EC 2.3.1.16, 2.3.1.9), encoded by 2776382512 or 2776382513.
- H+ + NADH + 3-Oxotetradecanoyl-CoA => NAD + (S)-3-Hydroxytetradecanoyl-CoA in the cytosol. (S)-3-Hydroxytetradecanoyl-CoA:NAD+ oxidoreductase (EC 1.1.1.35), encoded by 2776381615.
- Acetyl-CoA + OPC6-CoA <=> CoA + 3-Oxo-OPC8-CoA in the cytosol. rxn07681 (EC 2.3.1.16, 2.3.1.9), encoded by 2776382512 or 2776382513.
- NAD + 3-Hydroxy-OPC8-CoA <=> H+ + NADH + 3-Oxo-OPC8-CoA in the cytosol. rxn07680 (EC 1.1.1.35), encoded by 2776381615.
- Acetyl-CoA + OPC4-CoA <=> CoA + 3-Oxo-OPC6-CoA in the cytosol. rxn07685 (EC 2.3.1.16, 2.3.1.9), encoded by 2776382512 or 2776382513.
- NAD + 3-Hydroxy-OPC6-CoA <=> H+ + NADH + 3-Oxo-OPC6-CoA in the cytosol. rxn07684 (EC 1.1.1.35), encoded by 2776381615.
- Acetyl-CoA + (+)-7-Isojasmonic acid CoA <=> CoA + 3-Oxo-OPC4-CoA in the cytosol. rxn07689 (EC 2.3.1.16, 2.3.1.9), encoded by 2776382512 or 2776382513.
- NAD + 3-Hydroxy-OPC4-CoA <=> H+ + NADH + 3-Oxo-OPC4-CoA in the cytosol. rxn07688 (EC 1.1.1.35), encoded by 2776381615.
- Acetyl-CoA + (4Z,7Z,10Z,13Z,16Z,19Z)-Docosahexaenoyl-CoA <=> CoA + (6Z,9Z,12Z,15Z,18Z,21Z)-3-Oxotetracosahexa-6,9,12,15,18,21-enoyl-CoA in the cytosol. rxn07727 (EC 2.3.1.16, 2.3.1.9), encoded by 2776382512 or 2776382513.
- Acetyl-CoA + (4Z,7Z,10Z,13Z,16Z)-Docosapentaenoyl-CoA <=> CoA + (6Z,9Z,12Z,15Z,18Z)-3-Oxotetracosapenta-6,9,12,15,18-enoyl-CoA in the cytosol. rxn07743 (EC 2.3.1.16, 2.3.1.9), encoded by 2776382512 or 2776382513.
- CoA + 7-Methyl-3-oxo-6-octenoyl-CoA <=> Acetyl-CoA + 5-Methylhex-4-enoyl-CoA in the cytosol. 7-methyl-3-oxo-6-octenoyl-CoA:acetyl-CoA C-acyltransferase (EC 2.3.1.16, 2.3.1.9), encoded by 2776382512 or 2776382513.
- CoA + 5-Methyl-3-oxo-4-hexenoyl-CoA <=> H+ + Acetyl-CoA + Dimethylacryloyl-CoA in the cytosol. 3-methylcrotonyl-CoA:acetyl-CoA C-acyltransferase (EC 2.3.1.16, 2.3.1.9), encoded by 2776382512 or 2776382513.
- NAD + (S)-3-Hydroxybutyryl-CoA <=> H+ + NADH + Acetoacetyl-CoA in the cytosol. (S)-3-Hydroxybutanoyl-CoA:NAD+ oxidoreductase (EC 1.1.1.35), encoded by 2776381615.
- NAD + 3alpha,7alpha,24-Trihydroxy-5beta-cholestanoyl-CoA <=> H+ + NADH + 3alpha,7alpha-Dihydroxy-5beta-24-oxocholestanoyl-CoA in the cytosol. 3alpha,7alpha,24-trihydroxy-5beta-cholestanoyl-CoA:NAD+ oxidoreductase (EC 1.1.1.35), encoded by 2776381615.
- CoA + 3alpha,7alpha-Dihydroxy-5beta-24-oxocholestanoyl-CoA => Propionyl-CoA + Chenodeoxyglycocholoyl-CoA in the cytosol. acetyl-CoA C-acyltransferase, putative / 3-ketoacyl-CoA thiolase, putative (EC 2.3.1.16, 2.3.1.9), encoded by 2776382512 or 2776382513.
- NAD + 3alpha,7alpha,12alpha,24-Tetrahydroxy-5beta-cholestanoyl-CoA <=> H+ + NADH + 3alpha,7alpha,12alpha-Trihydroxy-5beta-24-oxocholestanoyl-CoA in the cytosol. 3alpha,7alpha,12alpha,24-tetrahydroxy-5beta-cholestanoyl-CoA:NAD+ oxidoreductase (EC 1.1.1.35), encoded by 2776381615.
- NAD + (24R,25R)-3alpha,7alpha,12alpha,24-Tetrahydroxy-5beta-cholestan-26- oyl-CoA <=> H+ + NADH + 3alpha,7alpha,12alpha-Trihydroxy-5beta-24-oxocholestanoyl-CoA in the cytosol. 3alpha,7alpha,12alpha,24-tetrahydroxy-5beta-cholestanoyl-CoA:NAD+ oxidoreductase (EC 1.1.1.35), encoded by 2776381615.
- NAD + (Hydroxymethylphenyl)succinyl-CoA <=> H+ + NADH + Benzoylsuccinyl-CoA in the cytosol. (3S)-3-Hydroxyacyl-CoA:NAD+ oxidoreductase (EC 1.1.1.35), encoded by 2776381615.
- H+ + NADH + 3-Oxoadipyl-CoA => NAD + (3S)-3-Hydroxyadipyl-CoA in the cytosol. (S)-3-hydroxyacyl-CoA:NAD+ oxidoreductase (EC 1.1.1.157), encoded by 2776381615.
- NAD + 3-Hydroxy-5-methylhex-4-enoyl-CoA <=> H+ + NADH + 5-Methyl-3-oxo-4-hexenoyl-CoA in the cytosol. 3-hydroxy-5-methylhex-4-enoyl-CoA:NAD+ oxidoreductase (EC 1.1.1.35), encoded by 2776381615.
- NAD + (S)-3-Hydroxyoctadecanoyl-CoA => H+ + NADH + 3-Oxostearoyl-CoA in the cytosol. 3-hydroxyacyl-CoA dehydrogenase (3-oxooctadecanoyl-CoA) (EC 1.1.1.35), encoded by 2776381615.
- CoA + 3-Oxostearoyl-CoA => H+ + Acetyl-CoA + Palmitoyl-CoA in the cytosol. 3-ketoacyl-CoA thiolase (EC 2.3.1.16, 2.3.1.9), encoded by 2776382512 or 2776382513.
- NAD + (2R)-3-hydroxy-2-methylpropanoate <=> H+ + NADH + (2S)-2-methyl-3-oxopropanoate in the cytosol. 3-Hydroxy-2-methylpropanoate:NAD+ oxidoreductase (EC 1.1.1.35), encoded by 2776381615.